Gut microbiome atlas model msp_1102, a genome-scale metabolic model of Firmicutes bacterium CAG:552 (metagenomic species pangenome msp_1102): subsystems with one or two reactions
The model file names no subsystems; reactions are grouped by the subsystem or pathway that their identifiers have in BiGG, VMH, KEGG or MetaCyc, so a group may be only a fragment of its pathway.

pyruvate fermentation to acetate and lactate I
- NAD + CoA + Pyruvate => NADH + CO2 + Acetyl-CoA in the cytosol. pyruvate:NAD+ 2-oxidoreductase (CoA-acetylating) (EC 1.2.4.1, 1.8.1.4, 2.3.1.12, 1.2.1.51), no gene assigned.

superoxide radicals degradation
- 2 O2- => O2 + H2O2 in the cytosol. Superoxide:superoxide oxidoreductase (EC 1.15.1.1), no gene assigned.

D-Alanine metabolism
- L-Alanine <=> D-Alanine in the cytosol. L-Alanine racemase (EC 5.1.1.1), no gene assigned.
- ATP + 2 D-Alanine => ADP + Phosphate + H+ + Ala-Ala in the cytosol. D-AlanineD-Alanine ligase (ADP-forming) (EC 6.3.2.4), no gene assigned.

Synthesis and degradation of ketone bodies
- HMG-CoA <=> Acetyl-CoA + Acetoacetate in the cytosol. (S)-3-Hydroxy-3-methylglutaryl-CoA acetoacetate-lyase (EC 4.1.3.4), no gene assigned.
- Succinyl-CoA + Acetoacetate <=> Succinate + Acetoacetyl-CoA in the cytosol. Succinyl-CoA:3-oxo-acid CoA-transferase (EC 2.8.3.5), no gene assigned.

Ubiquinone and other terpenoid-quinone biosynthesis
- 2-Oxoglutarate + L-Tyrosine <=> L-Glutamate + p-hydroxyphenylpyruvate in the cytosol. L-Tyrosine:2-oxoglutarate aminotransferase (EC 2.6.1.1, 2.6.1.1, 2.6.1.9, 2.6.1.5, 2.6.1.57, 2.6.1.9), no gene assigned.
- H+ + Succinylbenzoyl-CoA => H2O + 1,4-Dihydroxy-2-naphthoyl-CoA in the cytosol. rxn05024 (EC 4.1.3.36), no gene assigned.

beta-Alanine metabolism
- H2O + NAD + 3-Aminopropanal => NADH + 2 H+ + beta-Alanine in the cytosol. beta-Aminopropion aldehyde:NAD+ oxidoreductase (EC 1.2.1.3), no gene assigned.
- 3-Hydroxypropanoyl-CoA <=> H2O + Acrylyl-CoA in the cytosol. 3-Hydroxypropionyl-CoA hydro-lyase (EC 4.2.1.17), no gene assigned.

Carbon fixation in photosynthetic organisms
- D-fructose-6-phosphate + Glyceraldehyde3-phosphate <=> D-Xylulose5-phosphate + D-Erythrose4-phosphate in the cytosol. D-Fructose 6-phosphate:D-glyceraldehyde-3-phosphate glycolaldehyde (EC 2.2.1.1), no gene assigned.
- Sedoheptulose 1,7-bisphosphate <=> Glycerone-phosphate + D-Erythrose4-phosphate in the cytosol. Sedoheptulose 1,7-bisphosphate D-glyceraldehyde-3-phosphate-lyase (EC 4.1.2.13), no gene assigned.

Valine, leucine and isoleucine biosynthesis
- H2O + Acetyl-CoA + 3-Methyl-2-oxobutanoate => CoA + H+ + 2-Isopropylmalate in the cytosol. 3-Carboxy-3-hydroxy-4-methylpentanoate 3-methyl-2-oxobutanoate-lyase (EC 2.3.3.13, 4.1.3.12), no gene assigned.
- Pyruvate + H+ + 2-Oxobutyrate => CO2 + 2-Aceto-2-hydroxybutanoate in the cytosol. 2-aceto-2-hydroxybutanoate synthase (EC 4.1.3.18), no gene assigned.

Toluene degradation
- H2O + NAD + p-Hydroxybenzaldehyde => NADH + 2 H+ + 4-Hydroxybenzoate in the cytosol. 4-hydroxybenzaldehyde:NAD+ oxidoreductase (EC 1.2.1.28, 1.2.1.64, 1.2.1.67), no gene assigned.

L-idonate degradation
- NADH + H+ + 5-Dehydrogluconate => NAD + GLCN in the cytosol. D-Gluconate:NAD+ 5-oxidoreductase (EC 1.1.1.69), no gene assigned.
- NADPH + H+ + 5-Dehydrogluconate => NADP + GLCN in the cytosol. D-Gluconate:NADP+ 5-oxidoreductase (EC 1.1.1.69), no gene assigned.

sedoheptulose bisphosphate bypass
- ATP + Sedoheptulose7-phosphate => ADP + Sedoheptulose 1,7-bisphosphate in the cytosol. ATP:Sedoheptulose 7-phosphate 1-phosphotransferase (EC 2.7.1.11), no gene assigned.

Retinol metabolism
- NADH + H+ + Retinal => NAD + Retinol in the cytosol. Retinol:NAD+ oxidoreductase (EC 1.1.1.105, 1.1.1.1), no gene assigned.
- NADPH + H+ + Retinal => NADP + Retinol in the cytosol. retinol: NADP+ oxidoreductase (EC 1.1.1.-, 1.1.1.300), no gene assigned.

L-lysine biosynthesis I
- Pyruvate + L-Aspartate4-semialdehyde => 2 H2O + H+ + Dihydrodipicolinate in the cytosol. L-Aspartate-4-semialdehyde hydro-lyase (adding pyruvate and (EC 4.2.1.52), no gene assigned.

C5-Branched dibasic acid metabolism
- ATP + CoA + Itaconate <=> ADP + Phosphate + Itaconyl-CoA in the cytosol. Itaconate:CoA ligase (ADP-forming) (EC 6.2.1.5), no gene assigned.
- Succinyl-CoA + Itaconate <=> Succinate + Itaconyl-CoA in the cytosol. Succinyl-CoA:citramalate CoA-transferase (EC 2.8.3.7), no gene assigned.

Cyanoamino acid metabolism
- H2O + (R)-Amygdalin => D-Glucose + (R)-Prunasin in the cytosol. amygdalin beta-glucosidase (EC 3.2.1.117), no gene assigned.
- H2O + (R)-Prunasin => D-Glucose + Mandelonitrile in the cytosol. (R)-Prunasin beta-D-glucohydrolase (EC 3.2.1.118), no gene assigned.

Ascorbate and aldarate metabolism
- 2 H2O + NAD + Glucurone => NADH + 3 H+ + D-Glucarate in the cytosol. D-Glucuronolactone:NAD+ oxidoreductase (EC 1.2.1.3), no gene assigned.
- H2O + L-Galactose 1-phosphate => Phosphate + H+ + L-Galactose in the cytosol. rxn07489 (EC 3.1.3.-), no gene assigned.

Aminobenzoate degradation
- H2O + 4-Nitrophenyl phosphate => Phosphate + H+ + PNP in the cytosol. 4-Nitrophenyl phosphate phosphohydrolase (EC 3.1.3.1, 3.1.3.2, 3.1.3.41), no gene assigned.

Folate biosynthesis
- ABEE + 6-hydroxymethyl dihydropterin => H2O + Dihydropteroate in the cytosol. 2-Amino-4-hydroxy-6-hydroxymethyl-7,8-dihydropteridine:4- (EC 2.5.1.15), no gene assigned.
- ABEE + 2-Amino-4-hydroxy-6-hydroxymethyl-7-8-dihydropteridinediphosphate => PPi + Dihydropteroate in the cytosol. 2-Amino-4-hydroxy-6-hydroxymethyl-7,8-dihydropteridine- (EC 2.5.1.15), no gene assigned.

D-Arginine and D-ornithine metabolism
- H2O + NADP + 2,4-Diaminopentanoate <=> NADPH + NH3 + H+ + 2-Amino-4-oxopentanoate in the cytosol. D-threo-2,4-diaminopentanoate:NADP+ oxidoreductase(phosphorylating) (EC 1.2.1.12, 1.4.1.12), no gene assigned.

enterobacterial common antigen biosynthesis
- 2-Oxoglutarate + dTDP-4-amino-4,6-dideoxy-D-galactose => L-Glutamate + dTDP-4-oxo-6-deoxy-D-glucose in the cytosol. dTDP-4-amino-4,6-dideoxy-D-galactose:2-oxoglutarate aminotransferase (EC 2.6.1.59, 2.6.1.33), no gene assigned.
- UDP-N-acetylglucosamine + Undecaprenylphosphate <=> UMP + Undecaprenyl diphospho N-acetyl-glucosamine in the cytosol. UDP-N-acetylglucosamine:undecaprenylphosphate N-acetylglucosamine -1-phosphate transferase (EC 2.7.8.33), no gene assigned.

lactose degradation II
- H2O + 3-Ketolactose => beta-D-Glucose + 3-Keto-beta-D-galactose in the cytosol. 3-Ketolactose galactohydrolase (EC 3.2.1.23), no gene assigned.

Tyrosine metabolism
- NADH + H+ + 3,4-Dihydroxymandelaldehyde => NAD + 3,4-Dihydroxyphenylethyleneglycol in the cytosol. 3,4-Dihydroxyphenylethyleneglycol:NAD+ oxidoreductase (EC 1.1.1.1), no gene assigned.

Phenylpropanoid biosynthesis
- H2O + beta-D-Glucosyl-2-coumarinate => D-Glucose + 2-Coumarinate in the cytosol. beta-D-Glucosyl-2-coumarinate glucohydrolase (EC 3.2.1.21), no gene assigned.
- S-Adenosyl-L-methionine + 5-Hydroxyferuloyl-CoA <=> S-Adenosyl-homocysteine + H+ + Sinapoyl-CoA in the cytosol. S-adenosyl-L-methionine:caffeoyl-CoA 3-O-methyltransferase (EC 2.1.1.104), no gene assigned.

Chlorocyclohexane and chlorobenzene degradation
- H2O + Chloroacetic acid <=> H+ + Cl- + Glycolate in the cytosol. Chloroacetic acid halidohydrolase (EC 3.8.1.2, 3.8.1.3), no gene assigned.

unsaturated, even numbered fatty acid beta-oxidation
- H2O + Crotonyl-CoA <=> 3-Hydroxybutanoyl-CoA in the cytosol. rxn03874 (EC 4.2.1.17), no gene assigned.

Butirosin and neomycin biosynthesis
- NADH + FMN + H+ => NAD + FMNH2 in the cytosol. FMNH2:NAD+ oxidoreductase (EC 1.5.1.29), no gene assigned.
- NADPH + FMN + H+ => NADP + FMNH2 in the cytosol. FMNH2:NADP+ oxidoreductase (EC 1.5.1.29), no gene assigned.

Biosynthesis of ansamycins
- ribose-5-phosphate + Aminofructose 6-phosphate => Sedoheptulose7-phosphate + Iminoerythrose 4-phosphate in the cytosol. sedoheptulose-7-phosphate:D-glyceraldehyde-3-phosphate (EC 2.2.1.1), no gene assigned.

Naphthalene degradation
- NADH + H+ + 1-Naphthaldehyde => NAD + 1-Naphthalenemethanol in the cytosol. alcohol:NAD+ oxidoreductase (EC 1.1.1.1), no gene assigned.
- NADH + H+ + 2-Naphthaldehyde => NAD + (2-Naphthyl)methanol in the cytosol. alcohol:NAD+ oxidoreductase (EC 1.1.1.1), no gene assigned.

Metabolism of xenobiotics by cytochrome P450
- NADH + H+ + Chloral hydrate => H2O + NAD + Trichloroethanol in the cytosol. Trichloroethanol:NAD+ oxidoreductase (EC 1.1.1.1), no gene assigned.

glycine betaine biosynthesis IV (from glycine)
- S-Adenosyl-L-methionine + Sarcosine => S-Adenosyl-homocysteine + H+ + Dimethylglycine in the cytosol. S-adenosyl-L-methionine:sarcosine N-methyltransferase (EC 2.1.1.156, 2.1.1.157), no gene assigned.

long-chain fatty acid activation
- ATP + CoA + H+ + Myristic acid => PPi + AMP + Myristoyl-CoA in the cytosol. fatty-acid--CoA ligase (tetradecanoate) (EC 6.2.1.3), no gene assigned.

S-adenosyl-L-methionine cycle I
- S-Ribosylhomocysteine => Homocysteine + 4-5-dihydroxy-2-3-pentanedione in the cytosol. S-(5-deoxy-D-ribos-5-yl)-L-homocysteine homocysteine-lyase (EC 4.4.1.21), no gene assigned.

Ether lipid metabolism
- NADPH + H+ + O-Alkylglycerone phosphate => NADP + 1-Alkyl-sn-glycero-3-phosphate in the cytosol. rxn06663 (EC 1.1.1.101), no gene assigned.
- Acyl-CoA + 1-Alkyl-sn-glycero-3-phosphate => CoA + 2-Acyl-1-alkyl-sn-glycero-3-phosphate in the cytosol. Acetyl-CoA:1-alkyl-sn-glycero-3-phosphate 2-O-acetyltransferase (EC 2.3.1.51), no gene assigned.

Glycosphingolipid biosynthesis - ganglio series
- H2O + GM2 => N-Acetyl-D-chondrosamine + GM3 in the cytosol. N-Acetyl-D-galactosaminyl-(N-acetylneuraminyl)-D-galactosyl-D- (EC 3.2.1.52), no gene assigned.

UREA CYCLE
- 2 ATP + NH3 + H2CO3 => 2 ADP + Phosphate + H+ + Carbamoylphosphate in the cytosol. rxn07456 (EC 6.3.5.5), no gene assigned.

Biosynthesis of unsaturated fatty acids
- NADPH + H+ + 3-Oxostearoyl-CoA => NADP + 3-Hydroxystearoyl-CoA in the cytosol. rxn07573 (EC 1.1.1.-), no gene assigned.

Lipoic acid metabolism
- ATP + H+ + Lipoate <=> PPi + Lipoyl-AMP in the cytosol. ATP:lipoate adenylyltransferase (EC 2.7.7.63), no gene assigned.
- Lipoyl-AMP + Apoprotein => AMP + H+ + Protein N6-(lipoyl)lysine in the cytosol. rxn07585 (EC 2.7.7.63), no gene assigned.

Geraniol degradation
- H2O + (2E)-5-Methylhexa-2,4-dienoyl-CoA => 3-Hydroxy-5-methylhex-4-enoyl-CoA in the cytosol. 3-hydroxy-5-methylhex-4-enoyl-CoA hydro-lyase (EC 4.2.1.17), no gene assigned.

superpathway of cytosolic glycolysis (plants), pyruvate dehydrogenase and TCA cycle
- NAD + CoA + 2-Oxoglutarate => NADH + CO2 + Succinyl-CoA in the cytosol. 2-Oxogluterate dehydrogenase (EC 1.2.4.2, 1.8.1.4, 2.3.1.61), no gene assigned.

superpathway of phospholipid biosynthesis I (bacteria)
- Glycerol-3-phosphate + strcoa => CoA + 1-octadecanoyl-sn-glycerol 3-phosphate in the cytosol. stearoyl-glycerol-3-phosphate O-acyltransferase (EC 2.3.1.15), no gene assigned.

sulfide oxidation III (persulfide dioxygenase)
- H2O + O2 + S-Sulfanylglutathione => GSH + Sulfite in the cytosol. S-sulfanylglutathione:oxygen oxidoreductase (EC 1.13.11.18), no gene assigned.

ATP biosynthesis
- ADP [cytosol] + Phosphate [cytosol] + 4 H+ [extracellularC] => H2O [cytosol] + ATP [cytosol] + 3 H+ [cytosol]. ATP synthase (four protons for one ATP) (periplasm) (EC 3.6.3.14, 7.1.2.2), no gene assigned.

L-leucine degradation I
- ADP + Phosphate + Isovaleryl-CoA => ATP + CoA + Isovaleric acid in the cytosol. 4-Methyl-2-oxopentanoate:NAD+ oxidoreductase (EC 1.2.1.25), no gene assigned.